1307444.5 (emmamglass/PATHGENN): Chloroalkane and chloroalkene degradation
Organism: Fusobacterium hwasookii ChDC F300
3 reactions and 4 genes.
The model file names no subsystems; reactions are grouped by the subsystem or pathway that their identifiers have in BiGG, VMH, KEGG or MetaCyc, so a group may be only a fragment of its pathway.
The model names genes by KEGG entries, such as fhw:RN87_10125. These are probably homologs, not this organism's own genes.

1. Reduced Ferredoxin:Acetylene Oxidoreductase (Atp-Hydrolysing) (rxn06926_c), EC 1.18.6.1
   Ethyne + H2O + ATP + H+ + Reducedferredoxin <-> Ethylene + ADP + Phosphate + Oxidizedferredoxin  (cytosol)
   Genes: fhw:RN87_10125 or taz:TREAZ_1479 or dwd:DSCW_30950

2. rxn06890 (rxn06890_c), EC 1.2.1.3
   cis-3-Chloroallyl aldehyde + H2O -> cis-3-Chloroacrylic acid + 3 H+  (cytosol)
   Genes: fhw:RN87_05310

3. Chloroacetaldehyde:NAD+ oxidoreductase (rxn03598_c), EC 1.2.1.-, 1.2.1.3
   2-Chloroethanal + H2O + NAD <-> Chloroacetic acid + NADH + 2 H+  (cytosol)
   Genes: fhw:RN87_05310